Pyruvate metabolism in Bacteroides stercoris ATCC 43183
Subsystem of . (ModelSEED/MicrobiomeNotebooks), a genome-scale metabolic model of Bacteroides stercoris ATCC 43183. It holds 9 reactions and 9 genes.
The model file names no subsystems; reactions are grouped by the subsystem or pathway that their identifiers have in BiGG, VMH, KEGG or MetaCyc, so a group may be only a fragment of its pathway.

- Oxaloacetate + H+ → CO2 + Pyruvate in the cytosol. oxaloacetate carboxy-lyase (pyruvate-forming) (EC 1.1.1.38, 1.1.1.40, 4.1.1.112), encoded by PGJOII_07525 or PGJOII_07530 or PGJOII_13535.
- H2O + ATP + Pyruvate → Phosphate + AMP + Phosphoenolpyruvate + 3 H+ in the cytosol. ATP:pyruvate,water phosphotransferase (EC 2.7.9.2), encoded by PGJOII_16840.
- NAD + D-Lactate ⇌ NADH + Pyruvate + H+ in the cytosol. (R)-Lactate:NAD+ oxidoreductase (EC 1.1.1.28), encoded by PGJOII_09730.
- ATP + Phosphate + Pyruvate → PPi + AMP + Phosphoenolpyruvate + 2 H+ in the cytosol. ATP:pyruvate,phosphate phosphotransferase (EC 2.7.9.1), encoded by PGJOII_12875.
- CoA + Pyruvate → Acetyl-CoA + Formate in the cytosol. Acetyl-CoA:formate C-acetyltransferase (EC 2.3.1.54), encoded by PGJOII_13990.
- NADP + L-Malate → NADPH + CO2 + Pyruvate in the cytosol. (S)-Malate:NADP+ oxidoreductase(oxaloacetate-decarboxylating) (EC 1.1.1.40), encoded by PGJOII_16690.
- (R)-S-Lactoylglutathione ⇌ GSH + 2-Oxopropanal in the cytosol. (R)-S-Lactoylglutathione methylglyoxal-lyase (isomerizing) (EC 4.4.1.5), encoded by PGJOII_09710.
- D-Lactate → L-Lactate in the cytosol. lactate racemase (EC 5.1.2.1), no gene assigned.
- 2 Cytochrome c3+ + D-Lactate → 2 Cytochrome c2+ + Pyruvate + 2 H+ in the cytosol. (R)-Lactate:ferricytochrome-c 2-oxidoreductase (EC 1.1.2.4), no gene assigned.